Phenylalanine, tyrosine and tryptophan biosynthesis in Lacticaseibacillus casei T71499
Subsystem of Lactobacillus casei T71499 (Tjmoutinho/Lactobacillus), a genome-scale metabolic model of Lacticaseibacillus casei T71499. It holds 7 reactions and 9 genes.
The model file names no subsystems; reactions are grouped by the subsystem or pathway that their identifiers have in BiGG, VMH, KEGG or MetaCyc, so a group may be only a fragment of its pathway.

1. Shikimate:NADP+ 3-oxidoreductase (rxn01740_c), EC 1.1.1.25, 1.1.1.282
   NADP + Shikimate ⇌ NADPH + H+ + 3-Dehydroshikimate  (cytosol)
   Genes: 1051658_._3_._peg_._542 or 1051658_._3_._peg_._544

2. L-arogenate:2-oxoglutarate aminotransferase (rxn01270_c), EC 2.6.1.57, 2.6.1.78
   Oxaloacetate + Pretyrosine ⇌ L-Aspartate + Prephenate  (cytosol)
   Genes: 1051658_._3_._peg_._2174 or 1051658_._3_._peg_._897

3. N-(5-Phospho-D-ribosyl)anthranilate:pyrophosphate phosphoribosyl-transferase (rxn00791_c), EC 2.4.2.18
   Anthranilate + PRPP → PPi + H+ + N-5-phosphoribosyl-anthranilate  (cytosol)
   Genes: 1051658_._3_._peg_._89

4. N-(5-Phospho-beta-D-ribosyl)anthranilate ketol-isomerase (rxn02508_c), EC 5.3.1.24
   N-5-phosphoribosyl-anthranilate ⇌ 1-(2-carboxyphenylamino)-1-deoxyribulose 5-phosphate  (cytosol)
   Genes: 1051658_._3_._peg_._87

5. 1-(2-Carboxyphenylamino)-1-deoxy-D-ribulose-5-phosphate carboxy-lyase(cyclizing) (rxn02507_c), EC 4.1.1.48
   H+ + 1-(2-carboxyphenylamino)-1-deoxyribulose 5-phosphate → H2O + CO2 + Indoleglycerol phosphate  (cytosol)
   Genes: 1051658_._3_._peg_._88

6. (1S,2R)-1-C-(indol-3-yl)glycerol 3-phosphate D-glyceraldehyde-3-phosphate-lyase (rxn01682_c), EC 4.1.2.8, 4.2.1.20
   Indoleglycerol phosphate ⇌ Glyceraldehyde3-phosphate + indol  (cytosol)
   Genes: 1051658_._3_._peg_._85 and 1051658_._3_._peg_._86

7. L-serine hydro-lyase (adding indole; L-tryptophan-forming) (rxn00474_c), EC 4.2.1.122, 4.2.1.20
   L-Serine + indol → H2O + L-Tryptophan  (cytosol)
   Genes: 1051658_._3_._peg_._85 and 1051658_._3_._peg_._86

Genes: 1051658_._3_._peg_._85, 1051658_._3_._peg_._86, 1051658_._3_._peg_._542, 1051658_._3_._peg_._544, 1051658_._3_._peg_._2174, 1051658_._3_._peg_._897, 1051658_._3_._peg_._87, 1051658_._3_._peg_._89, 1051658_._3_._peg_._88